One subsystem of BtaSBML2964 (kaist-sbml/BtaSBML2964), a genome-scale metabolic model of Homo sapiens: 91 reactions and 66 genes.

reaction | equation | compartment | EC | gene rule | PMID
(24R,25R)-3alpha,7alpha,12alpha,24-tetrahydroxy-5beta-cholestanoyl-CoA hydro-lyase [(24E)-3alpha,7alpha,12alpha-trihydroxy-5beta-cholest-24-enoyl-CoA-forming] | 3alpha,7alpha,12alpha-trihydroxy-5beta-cholest-24-enoyl-CoA + H2O -> (24R,25R)3alpha,7alpha,12alpha,24-tetrahydroxy-5beta-cholestanoyl-CoA | mitochondria | 4.2.1.107 | HSD17B4 or ACAA1 or EHHADH | 10709654
(24R,25R)-3alpha,7alpha,12alpha,24-tetrahydroxy-5beta-cholestanoyl-CoA:NAD+ oxidoreductase | (24R,25R)3alpha,7alpha,12alpha,24-tetrahydroxy-5beta-cholestanoyl-CoA + NAD+ <-> 3alpha,7alpha,12alpha-trihydroxy-5beta-24-oxocholestanoyl-CoA + H+ + NADH | mitochondria | 1.1.1.35, 1.1.1.211 | HADH or HSD17B10 or HADHA | 10709654
Cholesterol-sulfate sulfohydrolase | cholesterol-sulfate + H2O -> cholesterol + H+ + sulfate | cytosol | 3.1.6.2 | STS | 1606923, 10049998
MAR01924 | cholesterol + STAR -> cholesterol-STAR | cytosol | - | STARD6 or STARD7 or STARD8 or STAR or STARD9 or STARD4 or STARD10 or STARD13 or STARD5 | 15897605
Cholesterol:oxygen oxidoreductase (side-chain-cleaving) | cholesterol + 2 H+ + O2 + 2 reduced adrenal ferredoxin -> 20-hydroxycholesterol + H2O + 2 oxidized adrenal ferredoxin | cytosol | 1.14.15.6 | CYP11A1 | -
20alpha-hydroxycholesterol,NADPH-hemoprotein reductase:oxygen oxidoreductase (17alpha-hydroxylating) | 20-hydroxycholesterol + H+ + NADPH + O2 -> 17alpha,20alpha-dihydroxycholesterol + H2O + NADP+ | cytosol | 1.14.99.9 | CYP17A1 | -
17alpha,20alpha-Dihydroxycholesterol:oxygen oxidoreductase (side-chain-cleaving) | 17alpha,20alpha-dihydroxycholesterol + 4 H+ + 2 O2 + 4 reduced adrenal ferredoxin -> 17alpha-hydroxypregnenolone + 3 H2O + isocaproic-aldehyde + 4 oxidized adrenal ferredoxin | cytosol | 1.14.15.6 | CYP11A1 | -
17alpha-hydroxypregnenolone,NADPH-hemoprotein reductase:oxygen oxidoreductase (21-hydroxylating) | 17alpha-hydroxypregnenolone + H+ + NADPH + O2 -> 17alpha,21-dihydroxypregnenolone + H2O + NADP+ | cytosol | 1.14.99.10 | CYP21A2 | -
11-Deoxycortisol delta5-delat4-isomerase | 17alpha,21-dihydroxypregnenolone + NAD+ -> 11-deoxycortisol + H+ + NADH | cytosol | 1.1.1.145, 5.3.3.1 | HSD3B1 | -
17alpha,21-dihydroxypregnenolone:oxygen oxidoreductase (11-hydroxylating) | 17alpha,21-dihydroxypregnenolone + 2 H+ + O2 + 2 reduced ferredoxin -> 11beta,17alpha,21-trihydroxypregnenolone + H2O + 2 oxidized ferredoxin | cytosol | 1.14.15.4 | CYP11B1 | -
Cortisol delta5-delat4-isomerase | 11beta,17alpha,21-trihydroxypregnenolone + NAD+ -> cortisol + H+ + NADH | cytosol | 1.1.1.145, 5.3.3.1 | HSD3B1 | -
21-deoxycortisol,NADPH-hemoprotein reductase:oxygen oxidoreductase (21-hydroxylating) | cortisol + H2O + NADP+ -> 21-deoxycortisol + H+ + NADPH + O2 | cytosol | 1.14.99.10 | CYP21A2 | -
11beta-hydroxyprogesterone,NADPH-hemoprotein reductase:oxygen oxidoreductase (17alpha-hydroxylating) | 21-deoxycortisol + H2O + NADP+ -> 11beta-hydroxyprogesterone + H+ + NADPH + O2 | cytosol | 1.14.99.9 | CYP17A1 | -
11beta-hydroxyprogesterone,NADPH-hemoprotein reductase:oxygen oxidoreductase (21-hydroxylating) | 11beta-hydroxyprogesterone + H+ + NADPH + O2 -> corticosterone + H2O + NADP+ | cytosol | 1.14.99.10 | CYP21A2 | -
17alpha-Hydroxypregnenolone:NAD+ 3-oxidoreductase | 17alpha-hydroxypregnenolone + NAD+ -> 17alpha-hydroxyprogesterone + H+ + NADH | cytosol | 5.3.3.1 | HSD3B1 | -
steroid,reduced-adrenal-ferredoxin:oxygen oxidoreductase (11-hydroxylating) | 17alpha-hydroxyprogesterone + H+ + NADPH + O2 -> 21-deoxycortisol + H2O + NADP+ | cytosol | 1.14.15.4 | CYP11B1 | -
20alpha-Hydroxycholesterol:oxygen oxidoreductase (side-chain-cleaving) | 20-hydroxycholesterol + 2 H+ + O2 + 2 reduced adrenal ferredoxin -> 20alpha,22beta dihydroxycholesterol + H2O + 2 oxidized adrenal ferredoxin | cytosol | 1.14.15.6 | CYP11A1 | -
MAR01926 | cholesterol-STAR -> cholesterol + STAR | mitochondria | - | - | 16973755
MAR01927 | cholesterol + H+ + NADPH + O2 -> 22beta-hydroxycholesterol + H2O + NADP+ | mitochondria | 1.14.13.- | CYP2E1 or COQ6 or CYP4V2 | 9578606, 3024157
22beta-Hydroxycholesterol:oxygen oxidoreductase (side-chain-cleaving) | 22beta-hydroxycholesterol + H+ + NADPH + O2 -> 20alpha,22beta dihydroxycholesterol + H2O + NADP+ | mitochondria | 1.14.15.16 | CYP11A1 | 3024157, 9578606
20alpha,22beta-Dihydroxycholesterol,ferredoxin:oxygen oxidoreductase (side-chain-cleaving) | 20alpha,22beta dihydroxycholesterol + H+ + NADPH + O2 -> 2 H2O + isocaproic-aldehyde + NADP+ + pregnenolone | mitochondria | 1.14.15.16 | CYP11A1 | 9578606, 3024157
MAR07935 | cholesterol + H+ + NADPH + 2 O2 -> 2 H2O + isocaproic-aldehyde + NADP+ + pregnenolone | mitochondria | 1.14.15.6 | CYP11A1 | -
Formation of 21-hydroxypregnenolone | H+ + NADPH + O2 + pregnenolone -> 21-hydroxypregnenolone + H2O + NADP+ | cytosol | 1.14.99.10 | CYP21A2 | -
Formation of 11-deoxycorticosterone | 21-hydroxypregnenolone + NAD+ -> 11-deoxycorticosterone + H+ + NADH | cytosol | 1.1.1.145, 5.3.3.1 | HSD3B1 | -
11-deoxycorticosterone,reduced ferredoxin:oxygen oxidoreductase (11-hydroxylating) | 11-deoxycorticosterone + 2 H+ + O2 + 2 reduced ferredoxin -> corticosterone + H2O + 2 oxidized ferredoxin | cytosol | 1.14.15.4 | CYP11B1 | -
pregnenolone,NADPH:oxygen oxidoreductase (7alpha-hydroxylating) | H+ + NADPH + O2 + pregnenolone -> 7alpha-hydroxypregnenolone + H2O + NADP+ | cytosol | 1.14.13.100 | CYP7B1 | -
3alpha-hydroxy-5alpha-pregnan-20-one:NADP+ 3-oxidoreductase (A-specific) | 3alpha-hydroxy-5alpha-pregnan-20-one + NADP+ <-> 5alpha-pregnane-3,20-dione + H+ + NADPH | cytosol | 1.1.1.213 | AKR1C3 or AKR1C1 or AKR1C3 or AKR1C4 or LOC527068 | -
5alpha-pregnane-3,20-dione:NADP+ delta4-oxidoreductase | 5alpha-pregnane-3,20-dione + NADP+ <-> H+ + NADPH + progesterone | cytosol | 1.3.1.30 | SRD5A3 or SRD5A1 or SRD5A2 | -
progesterone,reduced ferredoxin:oxygen oxidoreductase (11-hydroxylating) | H+ + NADPH + O2 + progesterone -> 11beta-hydroxyprogesterone + H2O + NADP+ | cytosol | 1.14.15.4 | CYP11B1 | -
MAR02007 | H+ + NADPH + O2 + progesterone -> 11-deoxycorticosterone + H2O + NADP+ | cytosol | 1.14.99.10 | CYP21A2 | 3487786, 3038528
20alpha-Hydroxy-4-pregnen-3-one:NADP+ 20-oxidoreductase | H+ + NADPH + progesterone -> 20alpha-hydroxy-4-pregnen-3-one + NADP+ | cytosol | - | AKR1C1 | -
20alpha-Hydroxy-4-pregnen-3-one:NAD+ 20-oxidoreductase | 20alpha-hydroxy-4-pregnen-3-one + NAD+ -> H+ + NADH + progesterone | cytosol | - | AKR1C1 | 11013348, 6935192, 10557352, 8172618
MAR02004 | 5alpha-pregnane-3,20-dione + H+ + NADH <-> allopregnanolone + NAD+ | cytosol | 1.1.1.50 | AKR1C4 | 12416991
MAR02005 | allopregnanolone + H+ + NADH + O2 -> 21-hydroxyallopregnanolone + H2O + NAD+ | cytosol | 1.14.99.10 | CYP21A2 | 12376740
MAR02009 | 11-deoxycorticosterone + H+ + NADPH + O2 -> corticosterone + H2O + NADP+ | mitochondria | 1.14.15.4 | CYP11B1 | 2592361, 1741400
MAR02010 | corticosterone + H+ + NADPH + O2 -> 18-hydroxycorticosterone + H2O + NADP+ | mitochondria | 1.14.15.5 | CYP11B1 | 2592361, 2256920
MAR02011 | 18-hydroxycorticosterone + H+ + NADPH + O2 -> aldosterone + 2 H2O + NADP+ | mitochondria | 1.14.15.5 | CYP11B1 | 2592361, 2256920
UDPglucuronate beta-D-glucuronosyltransferase(acceptor-unspecific) | bilirubin + 2 UDP-glucuronate -> bilirubin-bisglucuronoside + 2 UDP | endoplasmic reticulum | 2.4.1.17 | (UGT1A6 and UGT1A1) or UGT2B10 or UGT2A1 or UGT2B4 or UGT3A2 or MGC152010 or LOC781988 | 10575553, 12920162, 16399341
MAR06793 | iodine + tyrosine -> 3-iodo-L-tyrosine + H+ + hydroiodic acid | cytosol | 1.11.1.8 | TPO | -
MAR06794 | 3-iodo-L-tyrosine + iodine -> 3,5-diiodo-L-tyrosine + H+ + hydroiodic acid | cytosol | 1.11.1.8 | TPO | -
MAR06795 | 2 3,5-diiodo-L-tyrosine + H2O2 -> dehydroalanine + 2 H2O + thyroxine | cytosol | 1.11.1.8 | TPO | -
MAR06796 | 3,5-diiodo-L-tyrosine + 3-iodo-L-tyrosine + H2O2 -> dehydroalanine + 2 H2O + triiodothyronine | cytosol | 1.11.1.8 | TPO | -
Pregnenolone:NAD+ 3-oxidoreductase | NAD+ + pregnenolone -> H+ + NADH + progesterone | cytosol | 5.3.3.1 | HSD3B1 | -
MAR07934 | 11-deoxycorticosterone + H+ + NADPH + 2 O2 -> aldosterone + 2 H2O + NADP+ | mitochondria | 1.14.15.5 | CYP11B1 | -
Cortisol:NADP+ 11-oxidoreductase | cortisone + H+ + NADPH <-> cortisol + NADP+ | endoplasmic reticulum | 1.1.1.146 | HSD11B1 | -
Cortisol:NAD+ 11-oxidoreductase | cortisone + H+ + NADH <-> cortisol + NAD+ | endoplasmic reticulum | 1.1.1.- | HSD11B2 | -
MAR03257 | cortisol + H+ + NADPH -> 11beta-hydroxyandrost-4-ene-3,17-dione + acetaldehyde + H2O + NADP+ | endoplasmic reticulum | 2.3.1.65 | CYP17A1 | 10049998
Estrone 3-sulfate sulfohydrolase | estrone 3-sulfate + H2O -> estrone + H+ + sulfate | endoplasmic reticulum | 3.1.6.2 | STS | -
UDPglucuronate beta-D-glucuronosyltransferase(acceptor-unspecific) | estrone + UDP-glucuronate -> estrone-glucuronide + UDP | endoplasmic reticulum | 2.4.1.17 | UGT1A1 or UGT2B10 or UGT2A1 or MGC152010 or LOC781988 | -
Estradiol-17beta:NAD+ 17-oxidoreductase | estrone + H+ + NADH -> estradiol-17beta + NAD+ | endoplasmic reticulum | 1.1.1.62, 1.1.1.64 | HSD17B7 or HSD17B2 or AKR1C3 or HSD17B8 or HSD17B1 or HSD17B12 or HSD17B6 or HSD17B11 or LOC527068 | -
UDPglucuronate beta-D-glucuronosyltransferase(acceptor-unspecific) | estradiol-17beta + UDP-glucuronate -> estradiol-17beta 3-glucuronide + UDP | endoplasmic reticulum | 2.4.1.17 | (UGT1A6 and UGT1A1) or UGT2B10 or UGT2A1 or UGT2B4 or UGT3A2 or MGC152010 or LOC781988 | -
ESTRr | estradiol-17beta + H+ + NADPH + O2 -> estriol + H2O + NADP+ | endoplasmic reticulum | - | - | -
UDPglucuronate beta-D-glucuronosyltransferase(acceptor-unspecific) | estriol + UDP-glucuronate -> 16-glucuronide-estriol + UDP | endoplasmic reticulum | 2.4.1.17 | UGT1A1 or UGT2B10 or UGT2A1 or UGT2B4 or MGC152010 or LOC781988 | -
17-beta-estradiol 17-dehydrogenase | estrone + H+ + NADPH -> estradiol-17beta + NADP+ | endoplasmic reticulum | 1.1.1.62 | HSD17B7 or HSD17B2 or AKR1C3 or HSD17B8 or HSD17B1 or HSD17B12 or HSD17B6 or HSD17B11 or LOC527068 | 19027824
Steryl-Sulfatase | H2O + 17alpha-hydroxypregnenolone sulfate <-> 17alpha-hydroxypregnenolone + H+ + sulfate | endoplasmic reticulum | 3.1.6.2 | STS | 10049998, 1606923
MAR07936 | 17alpha-hydroxypregnenolone + H+ + NADPH + 0.5 O2 -> acetaldehyde + dehydroepiandrosterone + H2O + NADP+ | endoplasmic reticulum | 1.14.99.9 | CYP17A1 | -
3beta-Hydroxyandrost-5-en-17-one:NAD+ 3-oxidoreductase/delta5-delta-4 isomerase | dehydroepiandrosterone + NAD+ -> 4-androstene-3,17-dione + H+ + NADH | endoplasmic reticulum | 5.3.3.1 | HSD3B1 | -
MAR07940 | 4-androstene-3,17-dione + NADPH + 2 O2 -> estrone + formate + 2 H2O + NADP+ | endoplasmic reticulum | - | CYP1B1 or CYP2F1 or CYP2E1 or CYP2A13 or CYP19A1 or CYP4B1 or CYP1A1 or CYP2U1 or CYP1A2 or CYP2S1 or CYP2B6 or CYP2D6 or CYP2C18 or CYP2J2 or CYP3A4 or CYP4X1 | -
testosterone:NAD+ 17-oxidoreductase | 4-androstene-3,17-dione + H+ + NADH -> NAD+ + testosterone | endoplasmic reticulum | 1.1.1.239 | HSD17B2 or HSD17B6 or HSD17B8 or AKR1C3 or LOC527068 | -
MAR07941 | NADPH + 2 O2 + testosterone -> estradiol-17beta + formate + 2 H2O + NADP+ | endoplasmic reticulum | - | CYP1B1 or CYP2F1 or CYP2E1 or CYP2A13 or CYP19A1 or CYP4B1 or CYP1A1 or CYP2U1 or CYP1A2 or CYP2S1 or CYP2B6 or CYP2D6 or CYP2C18 or CYP2J2 or CYP3A4 or CYP4X1 | -
MAR07957 | H+ + NADPH + O2 + testosterone -> 19-hydroxytestosterone + H2O + NADP+ | endoplasmic reticulum | 1.14.14.1 | CYP1B1 or CYP2F1 or CYP2E1 or CYP2A13 or CYP19A1 or CYP4B1 or CYP1A1 or CYP2U1 or CYP1A2 or CYP2S1 or CYP2B6 or CYP2D6 or CYP2C18 or CYP2J2 or CYP3A4 or CYP4X1 | -
17beta-hydroxysteroid UDP-glucuronosyltransferase | testosterone + UDP-glucuronate -> testosterone glucuronide + UDP | endoplasmic reticulum | 2.4.1.17 | UGT1A1 or UGT2B10 or UGT2A1 or MGC152010 or LOC781988 | -
17alpha-Hydroxypregnenolone:NAD+ 3-oxidoreductase | 17alpha-hydroxypregnenolone + NAD+ -> 17alpha-hydroxyprogesterone + H+ + NADH | endoplasmic reticulum | 5.3.3.1 | HSD3B1 | -
MAR07928 | 17alpha-hydroxyprogesterone + H+ + NADPH + O2 -> 11-deoxycortisol + H2O + NADP+ | endoplasmic reticulum | 1.14.99.10 | CYP21A2 | -
MAR07938 | 17alpha-hydroxyprogesterone + H+ + NADPH + 0.5 O2 -> 4-androstene-3,17-dione + acetaldehyde + H2O + NADP+ | endoplasmic reticulum | 1.14.99.9 | CYP17A1 | -
Pregnenolone-sulfate sulfohydrolase | H2O + pregnenolone sulfate -> H+ + pregnenolone + sulfate | endoplasmic reticulum | 3.1.6.2 | STS | -
Pregnenolone:NAD+ 3-oxidoreductase | NAD+ + pregnenolone -> H+ + NADH + progesterone | endoplasmic reticulum | 5.3.3.1 | HSD3B1 | -
MAR07932 | H+ + NADPH + O2 + progesterone -> 11-deoxycorticosterone + H2O + NADP+ | endoplasmic reticulum | 1.14.99.10 | CYP21A2 | -
MAR07937 | H+ + NADPH + O2 + progesterone -> 17alpha-hydroxyprogesterone + H2O + NADP+ | endoplasmic reticulum | 1.14.99.9 | CYP17A1 | -
Cholesterol-sulfate sulfohydrolase | cholesterol-sulfate + H2O -> cholesterol + H+ + sulfate | endoplasmic reticulum | 3.1.6.2 | STS | -
3beta-Hydroxyandrost-5-en-17-one 3-sulfate sulfohydrolase | dehydroepiandrosterone sulfate + H2O -> dehydroepiandrosterone + H+ + sulfate | endoplasmic reticulum | 3.1.6.2 | STS | -
UDPglucuronate beta-D-glucuronosyltransferase(acceptor-unspecific) | androsterone + UDP-glucuronate -> androsterone-glucuronide + UDP | endoplasmic reticulum | 2.4.1.17 | UGT1A1 or UGT2B10 or UGT2A1 or MGC152010 or LOC781988 | -
MAR07970 | androsterone + H+ + NADPH + 1.5 O2 -> 16alpha-hydroxydehydroepiandrosterone + 2 H2O + NADP+ | endoplasmic reticulum | 1.1.1.270 | HSD17B7 | -
MAR07971 | 16alpha-hydroxydehydroepiandrosterone + H+ + NADH -> 5alpha-androstane-3,17-dione + H2O + NAD+ | endoplasmic reticulum | 5.3.3.1 | HSD3B1 | -
MAR07972 | 16alpha-hydroxydehydroepiandrosterone + H+ + NADPH -> 5alpha-androstane-3,17-dione + H2O + NADP+ | endoplasmic reticulum | 5.3.3.1 | HSD3B1 | -
MAR07974 | 5-alpha-dihydrotestosterone + PAPS -> 5alpha-dihydrotestosterone-sulfate + H+ + PAP | cytosol | 2.8.2.14 | SULT2A1 | -
MAR07978 | PAPS + testosterone -> H+ + PAP + testosterone sulfate | cytosol | 2.8.2.14 | SULT2A1 | -
UDPglucuronate beta-D-glucuronosyltransferase(acceptor-unspecific) | etiocholanolone + UDP-glucuronate -> etiocholan-3alpha-ol-17-one 3-glucuronide + UDP | endoplasmic reticulum | 2.4.1.17 | UGT1A1 or UGT2B10 or UGT2A1 or MGC152010 or LOC781988 | -
MAR07987 | 5-alpha-dihydrotestosterone + UDP-glucuronate -> 5alpha-dihydrotestosterone-glucuronide + UDP | endoplasmic reticulum | 2.4.1.17 | UGT1A1 or UGT2B4 | -
MAR02723 | NADPH + O2 + 17alpha-hydroxyprogesterone -> acetate + H2O + NADP+ + 4-androstene-3,17-dione | mitochondria | 2.4.1.17 | CYP17A1 | 10049998, 7578007
Steryl-Sulfatase | H2O + 17alpha-hydroxypregnenolone sulfate <-> H+ + sulfate + 17alpha-hydroxypregnenolone | Golgi apparatus | 3.1.6.2 | STS | 10049998, 1606923
Steryl-Sulfatase | H2O + cholesterol-sulfate <-> cholesterol + H+ + sulfate | Golgi apparatus | 3.1.6.2 | STS | 10049998, 1606923
Steryl-Sulfatase | H2O + pregnenolone sulfate <-> H+ + sulfate + pregnenolone | Golgi apparatus | 3.1.6.2 | STS | 10049998, 1606923
Steryl-Sulfatase | H2O + 17alpha-hydroxypregnenolone sulfate <-> H+ + sulfate + 17alpha-hydroxypregnenolone | lysosome | 3.1.6.2 | STS | 10049998, 1606923
Steryl-Sulfatase | H2O + cholesterol-sulfate <-> cholesterol + H+ + sulfate | lysosome | 3.1.6.2 | STS | 10049998, 1606923
Steryl-Sulfatase | H2O + pregnenolone sulfate <-> H+ + sulfate + pregnenolone | lysosome | 3.1.6.2 | STS | 10049998, 1606923
MAR02751 | NADPH + O2 + 17alpha-hydroxypregnenolone -> acetate + H2O + NADP+ + dehydroepiandrosterone | mitochondria | 2.4.1.17 | CYP17A1 | 10049998, 7578007
Hydroxylation of Androst-4-Ene-3, 17-Dione | 4-androstene-3,17-dione + H+ + NADPH + O2 -> H2O + NADP+ + 19-Hydroxyandrost-4-Ene-3,17-Dione | cytosol | 1.14.14.1 | CYP2D6 | 21962087
ESTR2r | 16alpha-hydroxyestrone + H+ + NADH -> estriol + NAD+ | endoplasmic reticulum | 6.2.1.2 | - | -
5alpha-pregnan-20alpha-ol-3-one:NADP+ 20-oxidoreductase | NADP+ + 5alpha-Pregnan-20alpha-ol-3-one -> 5alpha-pregnane-3,20-dione + H+ + NADPH | cytosol | - | AKR1C3 | 6935192
17alpha,20alpha-Dihydroxypregn-4-en-3-one:NADP+ 20-oxidoreductase | NADP+ + 17alpha,20alpha-Dihydroxypregn-4-en-3-one -> 17alpha-hydroxyprogesterone + H+ + NADPH | cytosol | - | AKR1C3 | 6935192

Genes: HSD17B4, ACAA1, EHHADH, HADH, HSD17B10, HADHA, STS, STARD6, STARD7, STARD8, STAR, STARD9, STARD4, STARD10, STARD13, STARD5, CYP2E1, COQ6, CYP4V2, CYP11A1, CYP17A1, CYP21A2, HSD3B1, CYP11B1, CYP7B1, SRD5A3, SRD5A1, SRD5A2, AKR1C3, AKR1C1, AKR1C4, LOC527068, UGT1A6, UGT1A1, UGT2B10, UGT2A1, UGT2B4, UGT3A2, MGC152010, LOC781988, TPO, CYP1B1, CYP2F1, CYP2A13, CYP19A1, CYP4B1, CYP1A1, CYP2U1, CYP1A2, CYP2S1, CYP2B6, CYP2D6, CYP2C18, CYP2J2, CYP3A4, CYP4X1, HSD11B1, HSD11B2, HSD17B2, HSD17B6, HSD17B8, HSD17B7, HSD17B1, HSD17B12, HSD17B11, SULT2A1

Subsystem: Steroid metabolism